# Cardiolipin Biosynthesis CL(8:0/14:0/a-21:0/a-25:0) (SMP0230362)

Organism: Homo sapiens
Category: Metabolite Pathway / Metabolic

## Summary
Cardiolipin (CL) is an important component of the inner mitochondrial membrane where it constitutes about 20% of the total lipid composition. It is essential for the optimal function of numerous enzymes that are involved in mitochondrial energy metabolism (Wikipedia). Cardiolipin biosynthesis occurs mainly in the mitochondria, but there also exists an alternative synthesis route for CDP-diacylglycerol that takes place in the endoplasmic reticulum. This second route may supplement this pathway. All membrane-localized enzymes are coloured dark green in the image. First, dihydroxyacetone phosphate (or glycerone phosphate) from glycolysis is used by the cytosolic enzyme glycerol-3-phosphate dehydrogenase [NAD(+)] to synthesize sn-glycerol 3-phosphate. Second, the mitochondrial outer membrane enzyme glycerol-3-phosphate acyltransferase esterifies an acyl-group to the sn-1 position of sn-glycerol 3-phosphate to form 1-acyl-sn-glycerol 3-phosphate (lysophosphatidic acid or LPA). Third, the enzyme 1-acyl-sn-glycerol-3-phosphate acyltransferase converts LPA into phosphatidic acid (PA or 1,2-diacyl-sn-glycerol 3-phosphate) by esterifying an acyl-group to the sn-2 position of the glycerol backbone. PA is then transferred to the inner mitochondrial membrane to continue cardiolipin synthesis. Fourth, magnesium-dependent phosphatidate cytidylyltransferase catalyzes the conversion of PA into CDP-diacylglycerol. Fifth, CDP-diacylglycerol--glycerol-3-phosphate 3-phosphatidyltransferase synthesizes phosphatidylglycerophosphate (PGP). Sixth, phosphatidylglycerophosphatase and protein-tyrosine phosphatase dephosphorylates PGP to form phosphatidylglycerol (PG). Last, cardiolipin synthase catalyzes the synthesis of cardiolipin by transferring a phosphatidyl group from a second CDP-diacylglycerol to PG. It requires a divalent metal cation cofactor.

## Reactions among these elements
1. Dihydroxyacetone phosphate + NADH => Glycerol 3-phosphate + NAD; enzyme: Glycerol-3-phosphate dehydrogenase [NAD(+)], cytoplasmic (GPD1)
2. Octanoyl-CoA + Glycerol 3-phosphate => Coenzyme A + LysoPA(8:0/0:0); enzyme: Glycerol-3-phosphate acyltransferase (GPAM)
3. LysoPA(8:0/0:0) + Tetradecanoyl-CoA  => Coenzyme A + PA(8:0/14:0); enzyme: 1-Acyl-sn-glycerol-3-phosphate acyltransferase epsilon

## Proteins
Glycerol-3-phosphate dehydrogenase [NAD(+)], cytoplasmic (GPD1, P21695); 1-Acyl-sn-glycerol-3-phosphate acyltransferase epsilon (AGPAT5, Q9NUQ2); Phosphatidate cytidylyltransferase 2 (CDS2, O95674); CDP-diacylglycerol--glycerol-3-phosphate 3-phosphatidyltransferase, mitochondrial (PGS1, Q32NB8); Phosphatidylglycerophosphatase and protein-tyrosine phosphatase 1 (PTPMT1, Q8WUK0); Cardiolipin synthase (CRLS1, Q9UJA2); Glycerol-3-phosphate acyltransferase

## Genes in the diagram
GPAM

## Metabolites
CDP-DG(a-21:0/a-25:0); Coenzyme A; Cytidine monophosphate; Cytidine triphosphate; Dihydroxyacetone phosphate; Glycerol 3-phosphate; Hydrogen Ion; LysoPA(8:0/0:0); NAD; NADH; Octanoyl-CoA; PA(8:0/14:0); PG(16:0/16:0); Phosphate; Pyrophosphate; Tetradecanoyl-CoA ; Water

## References
PMID 16678169, PMID 21173190, PMID 22409430, PMID 16460752, PMID 24549054, PMID 7772607, PMID 14702039, PMID 17974005